A KEGG organism pathway
Organism: Neisseria gonorrhoeae FA 1090 (Prokaryotes > Bacteria > Betaproteobacteria > Neisseria)
Projected from a reference pathway through KEGG orthologs, so not all of it need apply to this organism.

## Reaction sequence 1
(1) D-Glucose 1-phosphate => dTDP-glucose. dTTP + D-Glucose 1-phosphate <=> Diphosphate + dTDP-glucose (R02328, EC 2.7.7.24). Catalysed by glucose-1-phosphate thymidylyltransferase: NGO_1898.
(2) dTDP-glucose => dTDP-4-oxo-6-deoxy-D-glucose. dTDP-glucose <=> dTDP-4-oxo-6-deoxy-D-glucose + H2O (R06513, EC 4.2.1.46). Catalysed by dTDP-glucose 4,6-dehydratase: NGO_1897.
(3) dTDP-4-oxo-6-deoxy-D-glucose <=> dTDP-4-dehydro-beta-L-rhamnose (R06514, EC 5.1.3.13). Catalysed by dTDP-4-dehydrorhamnose 3,5-epimerase: NGO_10165.
(4) dTDP-4-dehydro-beta-L-rhamnose => dTDP-L-rhamnose. dTDP-L-rhamnose + NADP+ <=> dTDP-4-dehydro-beta-L-rhamnose + NADPH + H+ (R02777, EC 1.1.1.133). Catalysed by dTDP-4-dehydrorhamnose reductase: NGO_0332.

The pathway described above: Polyketide sugar unit biosynthesis - Neisseria gonorrhoeae FA 1090
KEGG pathway ngo00523
Class: Metabolism > Metabolism of terpenoids and polyketides

## Modules complete in this genome
- dTDP-L-Rha biosynthesis, Glc-1P => dTDP-L-Rha (M00793)
